One subsystem of AGORA 1.03 Rudanella lutea DSM 19387, a genome-scale metabolic model of Rudanella lutea DSM 19387: 39 reactions and 30 genes.

1. dihydroxy-acid dehydratase (2,3-dihydroxy-3-methylbutanoate), EC 4.2.1.9
   (R)-2,3-Dihydroxy-3-methylbutanoate -> 3-methyl-2-oxobutanoate + H2O  (cytosol)
   Genes: 1089547.3.peg.3107

2. Branched-chain alpha-keto acid dehydrogenase, E1 component, beta subunit (EC 1.2.4.4)
   3-methyl-2-oxobutanoate + H+ + Thiamine diphosphate -> 2-Methyl-1-hydroxypropyl-TPP + CO2  (cytosol)
   Genes: g.29244.CDS.2528 and g.29244.CDS.2528

3. LPAMMPT
   2-Methyl-1-hydroxypropyl-TPP + lipoamide <-> S-(2-Methylpropanoyl)-dihydrolipoamide + Thiamine diphosphate  (cytosol)
   Genes: g.29244.CDS.2528 and g.29244.CDS.2528

4. 2-methylpropanoyl-coa[c]:enzyme N6-(dihydrolipoyl)lysine
   dihydrolipoamide + isobutyryl-CoA(4-) <-> S-(2-Methylpropanoyl)-dihydrolipoamide + CoA  (cytosol)
   Genes: g.29244.CDS.250

5. 3 methyl 2 oxopentanoate decarboxylase
   3-methyl-2-oxopentanoate + H+ + Thiamine diphosphate -> 2-Methyl-1-hydroxybutyl-TPP + CO2  (cytosol)
   Genes: g.29244.CDS.2528 and g.29244.CDS.2528

6. LPAMMBT2
   2-Methyl-1-hydroxybutyl-TPP + lipoamide <-> S-(2-Methylbutanoyl)-dihydrolipoamide + Thiamine diphosphate  (cytosol)
   Genes: g.29244.CDS.2528 and g.29244.CDS.2528

7. (S)-2-methylbutanoyl-CoA:enzyme N6-(dihydrolipoyl)lysine S-(2-methylbutanoyl)transferase
   2-methylbutanoyl-CoA(4-) + dihydrolipoamide <-> S-(2-Methylbutanoyl)-dihydrolipoamide + CoA  (cytosol)
   Genes: g.29244.CDS.250

8. 3-methylbutanoyl-CoA:enzyme N6-(dihydrolipoyl)lysine
   dihydrolipoamide + Isovaleryl-CoA <-> S-(2-Methylbutanoyl)-dihydrolipoamide + CoA  (cytosol)
   Genes: g.29244.CDS.250

9. 4-methyl-2-oxopentanoate decarboxylase
   4-methyl-2-oxopentanoate + H+ + Thiamine diphosphate -> 3-Methyl-1-hydroxybutyl-TPP + CO2  (cytosol)
   Genes: g.29244.CDS.2528 and g.29244.CDS.2528

10. LPAMMBT
   3-Methyl-1-hydroxybutyl-TPP + lipoamide <-> S-(3-Methylbutanoyl)-dihydrolipoamide + Thiamine diphosphate  (cytosol)
   Genes: g.29244.CDS.2528 and g.29244.CDS.2528

11. (S)-2-Aceto-2-hydroxybutanoate pyruvate-lyase (carboxylating)
   2-Oxobutanoate + Hydroxy ethyl Thiamin diphosphate <-> (S)-2-Aceto-2-hydroxybutanoate + Thiamine diphosphate  (cytosol)
   Genes: 1089547.3.peg.3112 or 1089547.3.peg.3113

12. (S)-2-Aceto-2-hydroxybutanoate isomerase
   (S)-2-Aceto-2-hydroxybutanoate <-> (R)-3-Hydroxy-3-methyl-2-oxopentanoate  (cytosol)
   Genes: g.29244.CDS.3243 or g.29244.CDS.3243

13. (R)-2,3-Dihydroxy-3-methylpentanoate:NADP+ oxidoreductase
   (R)-2,3-Dihydroxy-3-methylpentanoate + NADP+ <-> (R)-3-Hydroxy-3-methyl-2-oxopentanoate + H+ + NADPH  (cytosol)
   Genes: g.29244.CDS.3243 or g.29244.CDS.3243

14. ketol-acid reductoisomerase (2-Acetolactate), EC 1.1.1.86
   (S)-2-Aceto-2-hydroxybutanoate + H+ + NADPH <-> (R)-2,3-Dihydroxy-3-methylpentanoate + NADP+  (cytosol)
   Genes: 1089547.3.peg.3114

15. Dihydroxy-acid dehydratase (2,3-dihydroxy-3-methylpentanoate), EC 4.2.1.9
   (R)-2,3-Dihydroxy-3-methylpentanoate -> 3-methyl-2-oxopentanoate + H2O  (cytosol)
   Genes: 1089547.3.peg.3107

16. Isoleucine Transaminase, EC 2.6.1.42
   2-Oxoglutarate + L-isoleucine <-> 3-methyl-2-oxopentanoate + L-glutamate(1-)  (cytosol)
   Genes: 1089547.3.peg.3644

17. 2-oxoisovalerate dehydrogenase (acylating; 3-methyl-2-oxopentanoate), EC 1.2.1, 1.2.1.25
   3-methyl-2-oxopentanoate + CoA + NAD+ -> 2-methylbutanoyl-CoA(4-) + CO2 + NADH  (cytosol)

18. (S)-2-methylbutanoyl-CoA:oxygen 2,3-oxidoreductase, EC 1.3.99.2
   2 2-methylbutanoyl-CoA(4-) + O2 -> 2 2-methylcrotonoyl-CoA(4-) + 2 H2O  (cytosol)
   Genes: (g.29244.CDS.512 or g.29244.CDS.2258 or g.29244.CDS.2540) or g.29244.CDS.2796

19. Leucine Transaminase, EC 2.6.1.42, 2.6.1.6, 2.6.1.67
   2-Oxoglutarate + L-leucine <-> 4-methyl-2-oxopentanoate + L-glutamate(1-)  (cytosol)
   Genes: 1089547.3.peg.3644

20. 2-oxoisovalerate dehydrogenase (acylating; 4-methyl-2-oxopentaoate), EC 1.2.1, 1.2.1.25
   4-methyl-2-oxopentanoate + CoA + NAD+ <-> CO2 + Isovaleryl-CoA + NADH  (cytosol)

21. Valine Transaminase, EC 2.6.1.42, 2.6.1.6
   2-Oxoglutarate + L-valine <-> 3-methyl-2-oxobutanoate + L-glutamate(1-)  (cytosol)
   Genes: 1089547.3.peg.3644

22. 3-methyl-2-oxobutanoate synthase
   3-Carboxy-3-hydroxy-4-methylpentanoate + CoA + H+ <-> 3-methyl-2-oxobutanoate + Acetyl-CoA + H2O  (cytosol)
   Genes: 1089547.3.peg.3133

23. 2-oxoisovalerate dehydrogenase (acylating; 3-methyl-2-oxobutanoate), EC 1.2.1.25
   3-methyl-2-oxobutanoate + CoA + NAD+ -> CO2 + isobutyryl-CoA(4-) + NADH  (cytosol)

24. acyl-CoA dehydrogenase (Isobutiryl-CoA), EC 1.3.99.2
   2 isobutyryl-CoA(4-) + O2 -> 2 2-Methylprop-2-enoyl-CoA + 2 H2O  (cytosol)
   Genes: g.29244.CDS.2796

25. citramalate synthase
   Acetyl-CoA + H2O + pyruvate -> (R)-2-Methylmalate + CoA + H+  (cytosol)
   Genes: 1089547.3.peg.3131

26. pyruvatethiamin diphosphate acetaldehydetransferase
   H+ + pyruvate + Thiamine diphosphate -> CO2 + Hydroxy ethyl Thiamin diphosphate  (cytosol)
   Genes: 1089547.3.peg.3112 or 1089547.3.peg.3113

27. 2-Acetolactate pyruvate-lyase (carboxylating), EC 2.2.1.6
   (S)-2-Acetolactate + Thiamine diphosphate <-> Hydroxy ethyl Thiamin diphosphate + pyruvate  (cytosol)
   Genes: 1089547.3.peg.3112 or 1089547.3.peg.3113

28. Lipoamide synthase
   S-Acetyldihydrolipoamide + Thiamine diphosphate -> Hydroxy ethyl Thiamin diphosphate + lipoamide  (cytosol)
   Genes: g.29244.CDS.3050 and g.29244.CDS.2710

29. 3 hydroxyisobutyrate dehydrogenase
   3-hydroxy-2-methylpropanoate + NAD+ -> 2-methyl-3-oxopropanoate + H+ + NADH  (cytosol)
   Genes: g.29244.CDS.2379 or g.29244.CDS.2114 or g.29244.CDS.1732

30. 3-isopropylmalate dehydrogenase (EC 1.1.1.85)
   3-Carboxy-2-hydroxy-4-methylpentanoate + NAD+ <-> 3-Carboxy-4-methyl-2-oxopentanoate + H+ + NADH  (cytosol)
   Genes: 1089547.3.peg.3132

31. 2-Oxo-4-methyl-3-carboxypentanoate decarboxylation, EC 1.1.1.85
   3-Carboxy-4-methyl-2-oxopentanoate + H+ -> 4-methyl-2-oxopentanoate + CO2  (cytosol)
   Genes: g.29244.CDS.3022

32. 3-isopropylmalate dehydratase, EC 4.2.1.33
   3-Carboxy-2-hydroxy-4-methylpentanoate <-> 2-Isopropylmaleate + H2O  (cytosol)
   Genes: 1089547.3.peg.3129 or 1089547.3.peg.3130

33. 2-isopropylmalate hydratase, EC 4.2.1.33
   2-Isopropylmaleate + H2O <-> 3-Carboxy-3-hydroxy-4-methylpentanoate  (cytosol)
   Genes: g.29244.CDS.3253 or g.29244.CDS.3647 or (g.29244.CDS.3253 and g.29244.CDS.3647)

34. ketol-acid reductoisomerase (2,3-dihydroxy-3-methylbutanoate), EC 1.1.1.383, 1.1.1.86
   (R)-2,3-Dihydroxy-3-methylbutanoate + NADP+ <-> (S)-2-Acetolactate + H+ + NADPH  (cytosol)
   Genes: 1089547.3.peg.3114

35. (S)-2-Acetolactate isomerase
   (S)-2-Acetolactate <-> 2-Oxo-3-hydroxyisovalerate  (cytosol)
   Genes: g.29244.CDS.3243

36. ketol-acid reductoisomerase (2,3-dihydroxy-3-methylbutanoate)
   (R)-2,3-Dihydroxy-3-methylbutanoate + NADP+ <-> 2-Oxo-3-hydroxyisovalerate + H+ + NADPH  (cytosol)
   Genes: 1089547.3.peg.3114

37. 2-Methylacetyl-CoA thiolase, EC 2.3.1.16, 2.3.1.9
   2-methylacetoacetyl-CoA(4-) + CoA -> Acetyl-CoA + Propanoyl-CoA  (cytosol)
   Genes: g.29244.CDS.2032 or g.29244.CDS.4 or g.29244.CDS.2378

38. Methylcrotonyl-CoA carboxylase
   3-methylbut-2-enoyl-CoA(4-) + ATP + Bicarbonate <-> trans-3-methylglutaconyl-CoA(5-) + ADP + H+ + phosphate  (cytosol)
   Genes: unknown gene and g.29244.CDS.2494

39. 3-oxoacid CoA-transferase (Succinyl-CoA: acetoacetate), EC 2.8.3.5
   acetoacetate + Succinyl-CoA -> Acetoacetyl-CoA + Succinate  (cytosol)
   Genes: g.29244.CDS.863 or g.29244.CDS.863

Subsystem: Valine, leucine, and isoleucine metabolism